S1SBMLmodel (csiharath/Mitocore_Calpainopathy): Alcohol metabolism
Organism: Homo sapiens
7 reactions and 10 genes.

1. ALCD2yf Ethanol + NADP+ --> Acetaldehyde + NADPH + H+ (ALCD2yf), EC 1.1.1.2
   NADP + Ethanol → H + NADPH + Acetaldehyde  (cytosol)
   Genes: AKR1A1

2. ACALDtm Acetaldehyde diffusion into mitochondrion (ACALDtm)
   Acetaldehyde [mitochondrion] ⇌ Acetaldehyde [cytosol]
   Genes: N/A

3. ALDD2x Acetaldehyde + NAD+ + H2O --> Acetate + NADH + H+ (ALDD2x), EC 1.2.1.3
   H2O + NAD + Acetaldehyde → 2 H + NADH + Acetate  (cytosol)
   Genes: ALDH7A1 or ALDH9A1

4. ACS ATP + Acetate + CoA --> AMP + Diphosphate + Acetyl-CoA (ACS), EC 6.2.1.1
   ATP + CoA + Acetate → Acetyl-CoA + AMP + Diphosphate  (cytosol)
   Genes: ACSS2

5. ALCD2if Ethanol + NAD+ --> Acetaldehyde + NADH + H+ (ALCD2if), EC 1.1.1.1
   NAD + Ethanol → H + NADH + Acetaldehyde  (cytosol)
   Genes: ADH1C and ADH5

6. ALDD2xm Acetaldehyde + NAD+ + H2O --> Acetate + NADH + H+ (ALDD2xm), EC 1.2.1.3
   H2O + NAD + Acetaldehyde → 2 H + NADH + Acetate  (mitochondrion)
   Genes: ALDH1B1 or ALDH3A2 or ALDH7A1 or ALDH9A1

7. ACSm ATP + Acetate + CoA --> AMP + Diphosphate + Acetyl-CoA (ACSm), EC 6.2.1.1
   ATP + CoA + Acetate → Acetyl-CoA + AMP + Diphosphate  (mitochondrion)
   Genes: ACSS1

Genes: AKR1A1, ADH1C, ADH5, N/A, ALDH1B1, ALDH3A2, ALDH7A1, ALDH9A1, ACSS1, ACSS2